One subsystem of Lactobacillus paracasei subsp. paracasei ATCC 25302 (Tjmoutinho/Lactobacillus), a genome-scale metabolic model of Lacticaseibacillus paracasei subsp. paracasei ATCC 25302 = DSM 5622 = JCM 8130: 4 reactions and 3 genes.
The model file names no subsystems; reactions are grouped by the subsystem or pathway that their identifiers have in BiGG, VMH, KEGG or MetaCyc, so a group may be only a fragment of its pathway.

1. Palmitoyl-CoA:retinol O-acyltransferase, EC 2.3.1.76
   Palmitoyl-CoA + Retinol <-> CoA + Retinol palmitate  (cytosol)
   Genes: 525337_._3_._peg_._455

2. Acyl-CoA:retinol O-acyltransferase, EC 2.3.1.76
   Retinol + Acyl-CoA <-> CoA + H+ + Retinyl ester  (cytosol)
   Genes: 525337_._3_._peg_._455

3. Retinol:NAD+ oxidoreductase, EC 1.1.1.1, 1.1.1.105
   NAD + Retinol <-> NADH + H+ + Retinal  (cytosol)
   Genes: 525337_._3_._peg_._1569 or 525337_._3_._peg_._2491

4. Palmitoyl-CoA:retinol O-acyltransferase, EC 2.3.1.76
   Palmitoyl-CoA + 11-cis-Retinol <-> CoA + 11-cis-Retinyl palmitate  (cytosol)
   Genes: 525337_._3_._peg_._455

Subsystem: Retinol metabolism